One subsystem of AGORA2 Enterococcus faecalis TX0109, a genome-scale metabolic model of Enterococcus faecalis TX0109, version 2.01: 4 reactions and 5 genes.

reaction | equation | compartment | EC | gene rule | PMID
Dimethylallyltranstransferase | Dimethylallyl diphosphate + Isopentenyl diphosphate => Geranyl diphosphate + Diphosphate | cytosol | 2.5.1.1 | unknown genes and HMPREF9505_RS16915 | -
Geranyltranstransferase | Geranyl diphosphate + Isopentenyl diphosphate => Farnesyl diphosphate + Diphosphate | cytosol | 2.5.1.10 | (HMPREF9505_RS16915 and unknown genes or HMPREF9505_RS16915 | -
Farnesyltranstransferase | Farnesyl diphosphate + Isopentenyl diphosphate => 2-trans,6-trans,10-trans-geranylgeranyl diphosphate(3-) + Diphosphate | cytosol | 2.5.1.29 | (HMPREF9505_RS10630 or HMPREF9505_RS09650) or HMPREF9505_RS10635 | -
Farnesyltranstransferase (Trans, Trans, Cis-Geranylgeranyl Diphosphate-Generating) | Farnesyl diphosphate + Isopentenyl diphosphate => Diphosphate + trans,trans,cis-Geranylgeranyl diphosphate | cytosol | 2.5.1.- | HMPREF9505_RS08690 | -

Subsystem: Cholesterol metabolism